bin1 (pavan-kumar-s/community_modelling): 3,6-anhydro-alpha-L-galactopyranose degradation
Organism: an organism or community that the file does not name
6 reactions and 9 genes.

1. ATP:2-dehydro-3-deoxy-D-gluconate 6-phosphotransferase, EC 2.7.1.178, 2.7.1.45
   ATP + 2-keto-3-deoxygluconate -> H+ + ADP + 2-Keto-3-deoxy-6-phosphogluconate  (cytosol)
   Genes: NODE_11_24092_25015 or NODE_8_71392_70475

2. 2-dehydro-3-deoxy-D-gluconate-6-phosphate D-glyceraldehyde-3-phosphate-lyase, EC 4.1.2.55, 4.1.2.14
   2-Keto-3-deoxy-6-phosphogluconate <-> Pyruvate + Glyceraldehyde3-phosphate  (cytosol)
   Genes: NODE_1_434361_434999

3. 2-dehydro-3-deoxy-D-galactonate-6-phosphate D-glyceraldehyde-3-phosphate-lyase (pyruvate-forming), EC 4.1.2.55, 4.1.2.14
   2-Dehydro-3-deoxy-D-galactonate 6-phosphate <-> Pyruvate + Glyceraldehyde3-phosphate  (cytosol)
   Genes: NODE_1_434361_434999 or NODE_11_228098_227484 or NODE_5_77459_78040

4. D-4-Hydroxy-2-oxoglutarate glyoxylate-lyase, EC 4.1.1.112, 4.1.1.3, 7.2.4.2
   (2R)-2-hydroxy-4-oxopentanedioate <-> Pyruvate + Glyoxalate  (cytosol)
   Genes: NODE_1_434361_434999 and NODE_5_179069_177306 and NODE_5_177287_176052

5. 2-Dehydro-3-deoxy-D-gluconate:NAD+ 5-oxidoreductase, EC 1.1.1.127
   NAD + 2-keto-3-deoxygluconate <-> H+ + NADH + 2,5-Diketo-3-deoxy-D-gluconate  (cytosol)
   Genes: NODE_1_974864_974106 or NODE_2_263547_262789

6. ATP:2-dehydro-3-deoxy-D-gluconate 6-phosphotransferase, EC 2.7.1.178, 2.7.1.45
   ATP + 2-keto-3-deoxygluconate -> H+ + ADP + 2-Dehydro-3-deoxy-D-galactonate 6-phosphate  (cytosol)
   Genes: NODE_11_24092_25015 or NODE_8_71392_70475